SRR9220579.asm1 (Gibbons-Lab/2021_microbiome_course_data): PHAs Metabolism
Organism: an organism or community that the file does not name
73 reactions and 3 genes.
The model file names no subsystems; reactions are grouped by the subsystem or pathway that their identifiers have in BiGG, VMH, KEGG or MetaCyc, so a group may be only a fragment of its pathway.

reaction | equation | compartment | EC | gene rule | PMID
3 Hydroxyacyl ACPCoA Transacylase | (R)-3-Hydroxyoctanoyl-[acyl-carrier protein] + CoA ⇌ Acyl carrier protein + (R)-Hydroxyoctanoyl-CoA | cytosol | - | - | -
R hydroxy acyl CoA thioesterase  C80 | (R)-Hydroxyoctanoyl-CoA + H2O → 3 hydroxyoctanoic acid + CoA + H+ | cytosol | - | k141_1205_9 | -
R 3 Hydroxyacid Acyl CoA Synthetase  C80 | 3 hydroxyoctanoic acid + ATP + CoA → (R)-Hydroxyoctanoyl-CoA + AMP + Diphosphate | cytosol | - | k141_697_25 | -
3R  3 Hydroxyacyl CoANADP oxidoreductase | 3-Oxooctanoyl-CoA + H+ + NADPH ⇌ (R)-Hydroxyoctanoyl-CoA + NADP+ | cytosol | 1.1.1.36 | k141_1128_52 | -
R 3 Hydroxyacid Acyl CoA Synthetase  C40 | ATP + (R)-3-Hydroxybutanoate + CoA → (R)-3-Hydroxybutyryl-CoA + AMP + Diphosphate | cytosol | - | k141_697_25 | -
3 Hydroxy 4 Acetylthiobutanoyl CoA Hydrolase | 3 Hydroxy 4 acetylthiobutanyl CoA + H2O → 3 Hydroxy 4 acetylthiobutanoic acid + CoA + H+ | cytosol | - | k141_1205_9 | -
3R  3 Hydroxyacyl CoANADP oxidoreductase | 3-Oxodecanoyl-CoA + H+ + NADPH ⇌ (R)-Hydroxydecanoyl-CoA + NADP+ | cytosol | 1.1.1.36 | k141_1128_52 | -
R hydroxy acyl CoA thioesterase  C100 | (R)-Hydroxydecanoyl-CoA + H2O → 3 hydroxydecanoic acid + CoA + H+ | cytosol | - | k141_1205_9 | -
R 3 Hydroxyacid Acyl CoA Synthetase  C100 | 3 hydroxydecanoic acid + ATP + CoA → (R)-Hydroxydecanoyl-CoA + AMP + Diphosphate | cytosol | - | k141_697_25 | -
3R  3 Hydroxyacyl CoANADP oxidoreductase | 3 oxo 4Z decenoyl CoA + H+ + NADPH ⇌ 3 Hydroxy 4Z decenoyl CoA + NADP+ | cytosol | - | k141_1128_52 | -
3 hydroxyacyl Coa dehydratase   R  3 hydroxy  4Z  decenyl CoA | 3 Hydroxy 4Z decenoyl CoA ⇌ 2 trans 4 cis decadienoyl CoA + H2O | cytosol | - | - | -
R hydroxy phenyl acyl CoA thioesterase  C101 | 3 Hydroxy 4Z decenoyl CoA + H2O → 3 Hydroxy 4Z decenic acid + CoA + H+ | cytosol | - | k141_1205_9 | -
R 3 Hydroxyacid Acyl CoA Synthetase  C101 | 3 Hydroxy 4Z decenic acid + ATP + CoA → 3 Hydroxy 4Z decenoyl CoA + AMP + Diphosphate | cytosol | - | k141_697_25 | -
R  Hydroxyacyl CoANADP oxidoreductase | 3-Oxododecanoyl-CoA + H+ + NADPH ⇌ (R)-3-Hydroxydodecanoyl-CoA + NADP+ | cytosol | - | k141_1128_52 | -
R hydroxy acyl CoA thioesterase  C120 | (R)-3-Hydroxydodecanoyl-CoA + H2O → 3 Hydroxydodecanoic acid + CoA + H+ | cytosol | - | k141_1205_9 | -
R 3 Hydroxyacid Acyl CoA Synthetase  C120 | 3 Hydroxydodecanoic acid + ATP + CoA → (R)-3-Hydroxydodecanoyl-CoA + AMP + Diphosphate | cytosol | - | k141_697_25 | -
R  Hydroxyacyl CoANADP oxidoreductase | 3 oxo 5Z dodedecenyl CoA + H+ + NADPH ⇌ (R)-Hydroxydodecanoyl-5-en-CoA + NADP+ | cytosol | - | k141_1128_52 | -
R hydroxy acyl CoA thioesterase  C121 | (R)-Hydroxydodecanoyl-5-en-CoA + H2O → 3 Hydroxydodecanoic 5 en acid + CoA + H+ | cytosol | - | k141_1205_9 | -
R 3 Hydroxyacid Acyl CoA Synthetase  C121 | 3 Hydroxydodecanoic 5 en acid + ATP + CoA → (R)-Hydroxydodecanoyl-5-en-CoA + AMP + Diphosphate | cytosol | - | k141_697_25 | -
R  Hydroxyacyl CoANADP oxidoreductase | 3 oxo 6Z dodedecenyl CoA + H+ + NADPH ⇌ 3 hydroxy 6Z dodedecenyl CoA + NADP+ | cytosol | - | k141_1128_52 | -
R hydroxy acyl CoA thioesterase  C121d6 | 3 hydroxy 6Z dodedecenyl CoA + H2O → 3 Hydroxydodecanoic 6 en acid + CoA + H+ | cytosol | - | k141_1205_9 | -
R 3 Hydroxyacid Acyl CoA Synthetase  C121d6 | 3 Hydroxydodecanoic 6 en acid + ATP + CoA → 3 hydroxy 6Z dodedecenyl CoA + AMP + Diphosphate | cytosol | - | k141_697_25 | -
3R  3 Hydroxyacyl CoANADP oxidoreductase | 3-Oxotetradecanoyl-CoA + H+ + NADPH ⇌ (R)-3-hydroxytetradecanoyl-coa + NADP+ | cytosol | 1.1.1.36 | k141_1128_52 | -
R hydroxy acyl CoA thioesterase  C140 | (R)-3-hydroxytetradecanoyl-coa + H2O → 3 Hydroxytetradecanoic acid + CoA + H+ | cytosol | - | k141_1205_9 | -
R 3 Hydroxyacid Acyl CoA Synthetase  C140 | 3 Hydroxytetradecanoic acid + ATP + CoA → (R)-3-hydroxytetradecanoyl-coa + AMP + Diphosphate | cytosol | - | k141_697_25 | -
R  Hydroxyacyl CoANADP oxidoreductase | 3 oxo 5Z tetradecenyl CoA + H+ + NADPH ⇌ 3 hydroxy 5Z tetradecenyl CoA + NADP+ | cytosol | - | k141_1128_52 | -
R hydroxy acyl CoA thioesterase  C141 | 3 hydroxy 5Z tetradecenyl CoA + H2O → 3 hydroxy 5Z tetradecenic acid + CoA + H+ | cytosol | - | k141_1205_9 | -
R 3 Hydroxyacid Acyl CoA Synthetase  C141 | 3 hydroxy 5Z tetradecenic acid + ATP + CoA → 3 hydroxy 5Z tetradecenyl CoA + AMP + Diphosphate | cytosol | - | k141_697_25 | -
R  Hydroxyacyl CoANADP oxidoreductase | 3 oxo 7Z tetradecenyl CoA + H+ + NADPH ⇌ (R)-3-hydroxy-cis-myristol-7-eoyl-CoA + NADP+ | cytosol | - | k141_1128_52 | -
R hydroxy acyl CoA thioesterase  C141 | (R)-3-hydroxy-cis-myristol-7-eoyl-CoA + H2O → 3 hydroxy cis myristol 7 en + CoA + H+ | cytosol | - | k141_1205_9 | -
R 3 Hydroxyacid Acyl CoA Synthetase  C141 | 3 hydroxy cis myristol 7 en + ATP + CoA → (R)-3-hydroxy-cis-myristol-7-eoyl-CoA + AMP + Diphosphate | cytosol | - | k141_697_25 | -
R  Hydroxyacyl CoANADP oxidoreductase | 3 oxo 5Z 8Z tetradec dienyl CoA + H+ + NADPH ⇌ 3 hydroxy 5Z 8Z tetradecedienyl CoA + NADP+ | cytosol | - | k141_1128_52 | -
R hydroxy acyl CoA thioesterase  C142 | 3 hydroxy 5Z 8Z tetradecedienyl CoA + H2O → 3 hydroxy 5Z 8Z tetradecedienic acid + CoA + H+ | cytosol | - | k141_1205_9 | -
R 3 Hydroxyacid Acyl CoA Synthetase  C142 | 3 hydroxy 5Z 8Z tetradecedienic acid + ATP + CoA → 3 hydroxy 5Z 8Z tetradecedienyl CoA + AMP + Diphosphate | cytosol | - | k141_697_25 | -
3R  3 Hydroxyacyl CoANADP oxidoreductase | 3-Oxohexanoyl-CoA + H+ + NADPH ⇌ (R)-Hydroxyhexanoyl-CoA + NADP+ | cytosol | 1.1.1.36 | k141_1128_52 | -
R hydroxy acyl CoA thioesterase  C60 | (R)-Hydroxyhexanoyl-CoA + H2O → 3 hydroxyhexanoic acid + CoA + H+ | cytosol | - | k141_1205_9 | -
R 3 Hydroxyacid Acyl CoA Synthetase  C60 | 3 hydroxyhexanoic acid + ATP + CoA → (R)-Hydroxyhexanoyl-CoA + AMP + Diphosphate | cytosol | - | k141_697_25 | -
3R  3 Hydroxyacyl CoANADP oxidoreductase | 3 oxoheptanoyl CoA + H+ + NADPH ⇌ 3 Hydroxyheptanoyl CoA + NADP+ | cytosol | - | k141_1128_52 | -
R hydroxy acyl CoA thioesterase  C70 | 3 Hydroxyheptanoyl CoA + H2O → 3 hydroxyheptanoic acid + CoA + H+ | cytosol | - | k141_1205_9 | -
R 3 Hydroxyacid Acyl CoA Synthetase  C70 | 3 hydroxyheptanoic acid + ATP + CoA → 3 Hydroxyheptanoyl CoA + AMP + Diphosphate | cytosol | - | k141_697_25 | -
3R  3 Hydroxyacyl CoANADP oxidoreductase | 3 Oxononanoyl CoA + H+ + NADPH ⇌ 3 Hydroxynonanoyl CoA + NADP+ | cytosol | - | k141_1128_52 | -
R hydroxy acyl CoA thioesterase  C90 | 3 Hydroxynonanoyl CoA + H2O → 3 hydroxynonanoic acid + CoA + H+ | cytosol | - | k141_1205_9 | -
R 3 Hydroxyacid Acyl CoA Synthetase  C90 | 3 hydroxynonanoic acid + ATP + CoA → 3 Hydroxynonanoyl CoA + AMP + Diphosphate | cytosol | - | k141_697_25 | -
R  Hydroxyacyl CoANADP oxidoreductase | 3 Oxophenyldecanoyl CoA + H+ + NADPH ⇌ 3 Hydroxyphenyldecanoyl CoA + NADP+ | cytosol | - | k141_1128_52 | -
R hydroxy phenyl acyl CoA thioesterase  Phenyl C100 | 3 Hydroxyphenyldecanoyl CoA + H2O → 3 Hydroxy 10 phenyldecanoic acid + CoA + H+ | cytosol | - | k141_1205_9 | -
R 3 Hydroxyacid Acyl CoA Synthetase  Phenyl C100 | 3 Hydroxy 10 phenyldecanoic acid + ATP + CoA → 3 Hydroxyphenyldecanoyl CoA + AMP + Diphosphate | cytosol | - | k141_697_25 | -
R  Hydroxyacyl CoANADP oxidoreductase | 3 Oxophenylbutanoyl CoA + H+ + NADPH ⇌ 3 Hydroxyphenylbutanoyl CoA + NADP+ | cytosol | - | k141_1128_52 | -
R hydroxy phenyl acyl CoA thioesterase  Phenyl C40 | 3 Hydroxyphenylbutanoyl CoA + H2O → 3 Hydroxyphenylbutanoic acid + CoA + H+ | cytosol | - | k141_1205_9 | -
R 3 Hydroxyacid Acyl CoA Synthetase  Phenyl C40 | 3 Hydroxyphenylbutanoic acid + ATP + CoA → 3 Hydroxyphenylbutanoyl CoA + AMP + Diphosphate | cytosol | - | k141_697_25 | -
R  Hydroxyacyl CoANADP oxidoreductase | 3 Oxophenylpentanoyl CoA + H+ + NADPH ⇌ 3 Hydroxyphenylpentanoyl CoA + NADP+ | cytosol | - | k141_1128_52 | -
R hydroxy phenyl acyl CoA thioesterase  Phenyl C50 | 3 Hydroxyphenylpentanoyl CoA + H2O → 3 Hydroxy 5 phenylpentanoic acic + CoA + H+ | cytosol | - | k141_1205_9 | -
R 3 Hydroxyacid Acyl CoA Synthetase  Phenyl C50 | 3 Hydroxy 5 phenylpentanoic acic + ATP + CoA → 3 Hydroxyphenylpentanoyl CoA + AMP + Diphosphate | cytosol | - | k141_697_25 | -
R  Hydroxyacyl CoANADP oxidoreductase | 3 Oxophenylhexanoyl CoA + H+ + NADPH ⇌ 3 Hydroxyphenylhexanoyl CoA + NADP+ | cytosol | - | k141_1128_52 | -
R hydroxy phenyl acyl CoA thioesterase  Phenyl C60 | 3 Hydroxyphenylhexanoyl CoA + H2O → 3 Hydroxy 6 phenylhexanoic acid + CoA + H+ | cytosol | - | k141_1205_9 | -
R 3 Hydroxyacid Acyl CoA Synthetase  Phenyl C60 | 3 Hydroxy 6 phenylhexanoic acid + ATP + CoA → 3 Hydroxyphenylhexanoyl CoA + AMP + Diphosphate | cytosol | - | k141_697_25 | -
R  Hydroxyacyl CoANADP oxidoreductase | 3 Oxophenylheptanoyl CoA + H+ + NADPH ⇌ 3 Hydroxyphenylheptanoyl CoA + NADP+ | cytosol | - | k141_1128_52 | -
R hydroxy phenyl acyl CoA thioesterase  Phenyl C70 | 3 Hydroxyphenylheptanoyl CoA + H2O → 3 Hydroxy 7 phenylheptanoic acid + CoA + H+ | cytosol | - | k141_1205_9 | -
R 3 Hydroxyacid Acyl CoA Synthetase  Phenyl C70 | 3 Hydroxy 7 phenylheptanoic acid + ATP + CoA → 3 Hydroxyphenylheptanoyl CoA + AMP + Diphosphate | cytosol | - | k141_697_25 | -
R  Hydroxyacyl CoANADP oxidoreductase | 3 Oxophenyloctanoyl CoA + H+ + NADPH ⇌ 3 Hydroxyphenyloctanoyl CoA + NADP+ | cytosol | - | k141_1128_52 | -
R hydroxy phenyl acyl CoA thioesterase  Phenyl C80 | 3 Hydroxyphenyloctanoyl CoA + H2O → 3 Hydroxy 8 phenyloctanoic acid + CoA + H+ | cytosol | - | k141_1205_9 | -
R 3 Hydroxyacid Acyl CoA Synthetase  Phenyl C80 | 3 Hydroxy 8 phenyloctanoic acid + ATP + CoA → 3 Hydroxyphenyloctanoyl CoA + AMP + Diphosphate | cytosol | - | k141_697_25 | -
R  Hydroxyacyl CoANADP oxidoreductase | 3 Oxophenylnonanoyl CoA + H+ + NADPH ⇌ 3 Hydroxyphenylnonanoyl CoA + NADP+ | cytosol | - | k141_1128_52 | -
R hydroxy phenyl acyl CoA thioesterase  Phenyl C90 | 3 Hydroxyphenylnonanoyl CoA + H2O → 3 Hydroxy 9 phenylnonanoic acid + CoA + H+ | cytosol | - | k141_1205_9 | -
R 3 Hydroxyacid Acyl CoA Synthetase  Phenyl C90 | 3 Hydroxy 9 phenylnonanoic acid + ATP + CoA → 3 Hydroxyphenylnonanoyl CoA + AMP + Diphosphate | cytosol | - | k141_697_25 | -
R  Hydroxyacyl CoANADP oxidoreductase | 3 Oxo 6 acetylthiohexanoyl CoA + H+ + NADPH ⇌ 3 Hydroxy 6 acetylthiohexanoyl CoA + NADP+ | cytosol | - | k141_1128_52 | -
R hydroxy acetylthio acyl CoA thioesterase  Acetylthio C60 | 3 Hydroxy 6 acetylthiohexanoyl CoA + H2O → 3 Hydroxy 6acetylthiohexanoic acid + CoA + H+ | cytosol | - | k141_1205_9 | -
R 3 Hydroxyacid Acyl CoA Synthetase  Acetylthio C60 | 3 Hydroxy 6acetylthiohexanoic acid + ATP + CoA → 3 Hydroxy 6 acetylthiohexanoyl CoA + AMP + Diphosphate | cytosol | - | k141_697_25 | -
R 3 Hydroxyacid Acyl CoA Synthetase  C160 | 3 Hydroxyhexadecanoic acid + ATP + CoA → 3 Hydroxyhexadecanoyl CoA + AMP + Diphosphate | cytosol | - | k141_697_25 | -
R hydroxy acyl CoA thioesterase  C160 | 3 Hydroxyhexadecanoyl CoA + H2O → 3 Hydroxyhexadecanoic acid + CoA + H+ | cytosol | - | k141_1205_9 | -
R 3 Hydroxyacid Acyl CoA Synthetase  C50 | 3 Hydroxypentanoic acid + ATP + CoA → 3 Hydroxpypentoyl CoA + AMP + Diphosphate | cytosol | - | k141_697_25 | -
R hydroxy acyl CoA thioesterase  C50 | 3 Hydroxpypentoyl CoA + H2O → 3 Hydroxypentanoic acid + CoA + H+ | cytosol | - | k141_1205_9 | -
R 3 Hydroxyacid Acyl CoA Synthetase  Acetylthio C40 | 3 Hydroxy 4 acetylthiobutanoic acid + ATP + CoA → 3 Hydroxy 4 acetylthiobutanyl CoA + AMP + Diphosphate | cytosol | - | k141_697_25 | -
R hydroxy acetylthio acyl CoA thioesterase  Acetylthio C40 | 3 Hydroxy 4 acetylthiobutanyl CoA + H2O → 3 Hydroxy 4 acetylthiobutanoic acid + CoA + H+ | cytosol | - | k141_1205_9 | -